Vitamin D metabolism in Homo sapiens
Subsystem of ecModel_batch (SysBioChalmers/EnzymeConstrained_humanModels), a genome-scale metabolic model of Homo sapiens. It holds 58 reactions and 9 genes.

1. HMR 2114
   provitamin D3 -> vitamin D3  (cytosol)

2. (No1)
   H+ [cytosol] + NADPH [cytosol] + O2 [cytosol] + vitamin D3 [cytosol] + 0.034722 prot_Q6VVX0 [extracellular] -> calcidiol [cytosol] + H2O [cytosol] + NADP+ [cytosol]
   Genes: CYP2R1

3. (arm)
   calcidiol + H+ + NADPH + O2 -> pmet_HMR_2129  (cytosol)
   Genes: COQ6 or CYP2E1 or CYP4V2

4. (No1)
   1.177e-05 prot_Q9Y2Z9 [extracellular] + pmet_HMR_2129 [cytosol] -> 23s,25-dihydroxyvitamin D3 [cytosol] + H2O [cytosol] + NADP+ [cytosol]
   Genes: COQ6

5. (arm)
   23s,25-dihydroxyvitamin D3 + H+ + NADH + O2 -> pmet_HMR_2131  (cytosol)
   Genes: COQ6 or CYP2E1 or CYP4V2

6. (No1)
   0.00099206 prot_Q9Y2Z9 [extracellular] + pmet_HMR_2131 [cytosol] -> 23S,25,26-trihydroxyvitamin D3 [cytosol] + H2O [cytosol] + NAD+ [cytosol]
   Genes: COQ6

7. (arm)
   23S,25,26-trihydroxyvitamin D3 + O2 -> pmet_HMR_2133  (cytosol)
   Genes: COQ6 or CYP2E1 or CYP4V2

8. (No1)
   1.7147e-05 prot_Q9Y2Z9 [extracellular] + pmet_HMR_2133 [cytosol] -> 25-hydroxyvitamin D3-26,23-lactol [cytosol] + H2O2 [cytosol]
   Genes: COQ6

9. (arm)
   25-hydroxyvitamin D3-26,23-lactol + O2 -> pmet_HMR_2135  (cytosol)
   Genes: COQ6 or CYP2E1 or CYP4V2

10. (No1)
   1.7147e-05 prot_Q9Y2Z9 [extracellular] + pmet_HMR_2135 [cytosol] -> 25-hydroxyvitamin D3-26,23-lactone [cytosol] + H2O2 [cytosol]
   Genes: COQ6

11. (No2)
   1.7147e-05 prot_P05181 [extracellular] + pmet_HMR_2135 [cytosol] -> 25-hydroxyvitamin D3-26,23-lactone [cytosol] + H2O2 [cytosol]
   Genes: CYP2E1

12. (No3)
   1.7147e-05 prot_Q6ZWL3 [extracellular] + pmet_HMR_2135 [cytosol] -> 25-hydroxyvitamin D3-26,23-lactone [cytosol] + H2O2 [cytosol]
   Genes: CYP4V2

13. (No2)
   1.7147e-05 prot_P05181 [extracellular] + pmet_HMR_2133 [cytosol] -> 25-hydroxyvitamin D3-26,23-lactol [cytosol] + H2O2 [cytosol]
   Genes: CYP2E1

14. (No3)
   1.7147e-05 prot_Q6ZWL3 [extracellular] + pmet_HMR_2133 [cytosol] -> 25-hydroxyvitamin D3-26,23-lactol [cytosol] + H2O2 [cytosol]
   Genes: CYP4V2

15. (No2)
   0.00099206 prot_P05181 [extracellular] + pmet_HMR_2131 [cytosol] -> 23S,25,26-trihydroxyvitamin D3 [cytosol] + H2O [cytosol] + NAD+ [cytosol]
   Genes: CYP2E1

16. (No3)
   0.00099206 prot_Q6ZWL3 [extracellular] + pmet_HMR_2131 [cytosol] -> 23S,25,26-trihydroxyvitamin D3 [cytosol] + H2O [cytosol] + NAD+ [cytosol]
   Genes: CYP4V2

17. (No2)
   1.177e-05 prot_P05181 [extracellular] + pmet_HMR_2129 [cytosol] -> 23s,25-dihydroxyvitamin D3 [cytosol] + H2O [cytosol] + NADP+ [cytosol]
   Genes: CYP2E1

18. (No3)
   1.177e-05 prot_Q6ZWL3 [extracellular] + pmet_HMR_2129 [cytosol] -> 23s,25-dihydroxyvitamin D3 [cytosol] + H2O [cytosol] + NADP+ [cytosol]
   Genes: CYP4V2

19. (No1)
   calcidiol [cytosol] + H+ [cytosol] + NADPH [cytosol] + O2 [cytosol] + 0.039683 prot_Q07973 [extracellular] -> (24R)-24,25-dihydroxycalciol [cytosol] + H2O [cytosol] + NADP+ [cytosol]
   Genes: CYP24A1

20. (No1)
   (24R)-24,25-dihydroxycalciol [cytosol] + H+ [cytosol] + NADH [cytosol] + O2 [cytosol] + 0.039683 prot_Q07973 [extracellular] -> calcitetrol [cytosol] + H2O [cytosol] + NAD+ [cytosol]
   Genes: CYP24A1

21. (arm)
   calcitetrol + H+ + NADPH + O2 -> pmet_HMR_2142  (cytosol)
   Genes: COQ6 or CYP2E1 or CYP4V2

22. (No1)
   1.177e-05 prot_Q9Y2Z9 [extracellular] + pmet_HMR_2142 [cytosol] -> 24-oxo-1alpha,25-dihydroxyvitamin D3 [cytosol] + 2 H2O [cytosol] + NADP+ [cytosol]
   Genes: COQ6

23. (arm)
   24-oxo-1alpha,25-dihydroxyvitamin D3 + H+ + NADPH + O2 -> pmet_HMR_2144  (cytosol)
   Genes: COQ6 or CYP2E1 or CYP4V2

24. (No1)
   1.177e-05 prot_Q9Y2Z9 [extracellular] + pmet_HMR_2144 [cytosol] -> 24-oxo-1alpha,23,25-trihydroxyvitamin D3 [cytosol] + H2O [cytosol] + NADP+ [cytosol]
   Genes: COQ6

25. (No2)
   1.177e-05 prot_P05181 [extracellular] + pmet_HMR_2144 [cytosol] -> 24-oxo-1alpha,23,25-trihydroxyvitamin D3 [cytosol] + H2O [cytosol] + NADP+ [cytosol]
   Genes: CYP2E1

26. (No3)
   1.177e-05 prot_Q6ZWL3 [extracellular] + pmet_HMR_2144 [cytosol] -> 24-oxo-1alpha,23,25-trihydroxyvitamin D3 [cytosol] + H2O [cytosol] + NADP+ [cytosol]
   Genes: CYP4V2

27. (No2)
   1.177e-05 prot_P05181 [extracellular] + pmet_HMR_2142 [cytosol] -> 24-oxo-1alpha,25-dihydroxyvitamin D3 [cytosol] + 2 H2O [cytosol] + NADP+ [cytosol]
   Genes: CYP2E1

28. (No3)
   1.177e-05 prot_Q6ZWL3 [extracellular] + pmet_HMR_2142 [cytosol] -> 24-oxo-1alpha,25-dihydroxyvitamin D3 [cytosol] + 2 H2O [cytosol] + NADP+ [cytosol]
   Genes: CYP4V2

29. (No1)
   H+ [mitochondria] + NADPH [mitochondria] + O2 [mitochondria] + vitamin D3 [mitochondria] + 1.177e-05 prot_P05181 [extracellular] -> calcidiol [mitochondria] + H2O [mitochondria] + NADP+ [mitochondria]
   Genes: CYP2E1

30. (No1)
   calcidiol [mitochondria] + H+ [mitochondria] + NADPH [mitochondria] + O2 [mitochondria] + 198.413 prot_O15528 [extracellular] + 198.413 prot_O60494 [extracellular] + 198.413 prot_P02774 [extracellular] + 198.413 prot_P98164 [extracellular] -> calcitriol [mitochondria] + H2O [mitochondria] + NADP+ [mitochondria]
   Genes: LRP2 and CUBN and CYP27B1 and GC

31. (reversible) (arm)
   calcidiol + H+ + NADPH + O2 -> pmet_HMR_2130_REV  (mitochondria)
   Genes: COQ6 or CYP2E1 or CYP4V2

32. (reversible) (No1)
   1.177e-05 prot_Q9Y2Z9 [extracellular] + pmet_HMR_2130_REV [mitochondria] -> 23s,25-dihydroxyvitamin D3 [mitochondria] + H2O [mitochondria] + NADP+ [mitochondria]
   Genes: COQ6

33. (arm)
   23s,25-dihydroxyvitamin D3 + H2O + NADP+ -> pmet_HMR_2130  (mitochondria)
   Genes: COQ6 or CYP2E1 or CYP4V2

34. (No1)
   6.5669e-06 prot_Q9Y2Z9 [extracellular] + pmet_HMR_2130 [mitochondria] -> calcidiol [mitochondria] + H+ [mitochondria] + NADPH [mitochondria] + O2 [mitochondria]
   Genes: COQ6

35. (No2)
   6.5669e-06 prot_P05181 [extracellular] + pmet_HMR_2130 [mitochondria] -> calcidiol [mitochondria] + H+ [mitochondria] + NADPH [mitochondria] + O2 [mitochondria]
   Genes: CYP2E1

36. (No3)
   6.5669e-06 prot_Q6ZWL3 [extracellular] + pmet_HMR_2130 [mitochondria] -> calcidiol [mitochondria] + H+ [mitochondria] + NADPH [mitochondria] + O2 [mitochondria]
   Genes: CYP4V2

37. (arm)
   23s,25-dihydroxyvitamin D3 + H+ + NADH + O2 -> pmet_HMR_2132  (mitochondria)
   Genes: COQ6 or CYP2E1 or CYP4V2

38. (No1)
   0.00099206 prot_Q9Y2Z9 [extracellular] + pmet_HMR_2132 [mitochondria] -> 23S,25,26-trihydroxyvitamin D3 [mitochondria] + H2O [mitochondria] + NAD+ [mitochondria]
   Genes: COQ6

39. (arm)
   23S,25,26-trihydroxyvitamin D3 + O2 -> pmet_HMR_2134  (mitochondria)
   Genes: COQ6 or CYP2E1 or CYP4V2

40. (No1)
   1.7147e-05 prot_Q9Y2Z9 [extracellular] + pmet_HMR_2134 [mitochondria] -> 25-hydroxyvitamin D3-26,23-lactol [mitochondria] + H2O2 [mitochondria]
   Genes: COQ6

41. (arm)
   25-hydroxyvitamin D3-26,23-lactol + O2 -> pmet_HMR_2136  (mitochondria)
   Genes: COQ6 or CYP2E1 or CYP4V2

42. (No1)
   1.7147e-05 prot_Q9Y2Z9 [extracellular] + pmet_HMR_2136 [mitochondria] -> 25-hydroxyvitamin D3-26,23-lactone [mitochondria] + H2O2 [mitochondria]
   Genes: COQ6

43. (No2)
   1.7147e-05 prot_P05181 [extracellular] + pmet_HMR_2136 [mitochondria] -> 25-hydroxyvitamin D3-26,23-lactone [mitochondria] + H2O2 [mitochondria]
   Genes: CYP2E1

44. (No3)
   1.7147e-05 prot_Q6ZWL3 [extracellular] + pmet_HMR_2136 [mitochondria] -> 25-hydroxyvitamin D3-26,23-lactone [mitochondria] + H2O2 [mitochondria]
   Genes: CYP4V2

45. (No2)
   1.7147e-05 prot_P05181 [extracellular] + pmet_HMR_2134 [mitochondria] -> 25-hydroxyvitamin D3-26,23-lactol [mitochondria] + H2O2 [mitochondria]
   Genes: CYP2E1

46. (No3)
   1.7147e-05 prot_Q6ZWL3 [extracellular] + pmet_HMR_2134 [mitochondria] -> 25-hydroxyvitamin D3-26,23-lactol [mitochondria] + H2O2 [mitochondria]
   Genes: CYP4V2

47. (No2)
   0.00099206 prot_P05181 [extracellular] + pmet_HMR_2132 [mitochondria] -> 23S,25,26-trihydroxyvitamin D3 [mitochondria] + H2O [mitochondria] + NAD+ [mitochondria]
   Genes: CYP2E1

48. (No3)
   0.00099206 prot_Q6ZWL3 [extracellular] + pmet_HMR_2132 [mitochondria] -> 23S,25,26-trihydroxyvitamin D3 [mitochondria] + H2O [mitochondria] + NAD+ [mitochondria]
   Genes: CYP4V2

49. (reversible) (No2)
   1.177e-05 prot_P05181 [extracellular] + pmet_HMR_2130_REV [mitochondria] -> 23s,25-dihydroxyvitamin D3 [mitochondria] + H2O [mitochondria] + NADP+ [mitochondria]
   Genes: CYP2E1

50. (reversible) (No3)
   1.177e-05 prot_Q6ZWL3 [extracellular] + pmet_HMR_2130_REV [mitochondria] -> 23s,25-dihydroxyvitamin D3 [mitochondria] + H2O [mitochondria] + NADP+ [mitochondria]
   Genes: CYP4V2

51. (arm)
   calcitetrol + H+ + NADPH + O2 -> pmet_HMR_2143  (mitochondria)
   Genes: COQ6 or CYP2E1 or CYP4V2

52. (No1)
   1.177e-05 prot_Q9Y2Z9 [extracellular] + pmet_HMR_2143 [mitochondria] -> 24-oxo-1alpha,25-dihydroxyvitamin D3 [mitochondria] + 2 H2O [mitochondria] + NADP+ [mitochondria]
   Genes: COQ6

53. (arm)
   24-oxo-1alpha,25-dihydroxyvitamin D3 + H+ + NADPH + O2 -> pmet_HMR_2145  (mitochondria)
   Genes: COQ6 or CYP2E1 or CYP4V2

54. (No1)
   1.177e-05 prot_Q9Y2Z9 [extracellular] + pmet_HMR_2145 [mitochondria] -> 24-oxo-1alpha,23,25-trihydroxyvitamin D3 [mitochondria] + H2O [mitochondria] + NADP+ [mitochondria]
   Genes: COQ6

55. (No2)
   1.177e-05 prot_P05181 [extracellular] + pmet_HMR_2145 [mitochondria] -> 24-oxo-1alpha,23,25-trihydroxyvitamin D3 [mitochondria] + H2O [mitochondria] + NADP+ [mitochondria]
   Genes: CYP2E1

56. (No3)
   1.177e-05 prot_Q6ZWL3 [extracellular] + pmet_HMR_2145 [mitochondria] -> 24-oxo-1alpha,23,25-trihydroxyvitamin D3 [mitochondria] + H2O [mitochondria] + NADP+ [mitochondria]
   Genes: CYP4V2

57. (No2)
   1.177e-05 prot_P05181 [extracellular] + pmet_HMR_2143 [mitochondria] -> 24-oxo-1alpha,25-dihydroxyvitamin D3 [mitochondria] + 2 H2O [mitochondria] + NADP+ [mitochondria]
   Genes: CYP2E1

58. (No3)
   1.177e-05 prot_Q6ZWL3 [extracellular] + pmet_HMR_2143 [mitochondria] -> 24-oxo-1alpha,25-dihydroxyvitamin D3 [mitochondria] + 2 H2O [mitochondria] + NADP+ [mitochondria]
   Genes: CYP4V2

Genes: CYP2R1, CYP2E1, COQ6, CYP4V2, CYP24A1, LRP2, CUBN, CYP27B1, GC